# Cardiolipin Biosynthesis CL(13:0/i-15:0/a-17:0/i-18:0) (SMP0197877)

Organism: Homo sapiens
Category: Metabolite Pathway / Metabolic

## Description
Cardiolipin (CL) is an important component of the inner mitochondrial membrane where it constitutes about 20% of the total lipid composition. It is essential for the optimal function of numerous enzymes that are involved in mitochondrial energy metabolism (Wikipedia). Cardiolipin biosynthesis occurs mainly in the mitochondria, but there also exists an alternative synthesis route for CDP-diacylglycerol that takes place in the endoplasmic reticulum. This second route may supplement this pathway. All membrane-localized enzymes are coloured dark green in the image. First, dihydroxyacetone phosphate (or glycerone phosphate) from glycolysis is used by the cytosolic enzyme glycerol-3-phosphate dehydrogenase [NAD(+)] to synthesize sn-glycerol 3-phosphate. Second, the mitochondrial outer membrane enzyme glycerol-3-phosphate acyltransferase esterifies an acyl-group to the sn-1 position of sn-glycerol 3-phosphate to form 1-acyl-sn-glycerol 3-phosphate (lysophosphatidic acid or LPA). Third, the enzyme 1-acyl-sn-glycerol-3-phosphate acyltransferase converts LPA into phosphatidic acid (PA or 1,2-diacyl-sn-glycerol 3-phosphate) by esterifying an acyl-group to the sn-2 position of the glycerol backbone. PA is then transferred to the inner mitochondrial membrane to continue cardiolipin synthesis. Fourth, magnesium-dependent phosphatidate cytidylyltransferase catalyzes the conversion of PA into CDP-diacylglycerol. Fifth, CDP-diacylglycerol--glycerol-3-phosphate 3-phosphatidyltransferase synthesizes phosphatidylglycerophosphate (PGP). Sixth, phosphatidylglycerophosphatase and protein-tyrosine phosphatase dephosphorylates PGP to form phosphatidylglycerol (PG). Last, cardiolipin synthase catalyzes the synthesis of cardiolipin by transferring a phosphatidyl group from a second CDP-diacylglycerol to PG. It requires a divalent metal cation cofactor.

## Proteins
Glycerol-3-phosphate dehydrogenase [NAD(+)], cytoplasmic (GPD1, P21695); 1-Acyl-sn-glycerol-3-phosphate acyltransferase epsilon (AGPAT5, Q9NUQ2); Phosphatidate cytidylyltransferase 2 (CDS2, O95674); CDP-diacylglycerol--glycerol-3-phosphate 3-phosphatidyltransferase, mitochondrial (PGS1, Q32NB8); Phosphatidylglycerophosphatase and protein-tyrosine phosphatase 1 (PTPMT1, Q8WUK0); Cardiolipin synthase (CRLS1, Q9UJA2); Glycerol-3-phosphate acyltransferase

## Genes in the diagram
GPAM

## Metabolites
CDP-DG(a-17:0/i-18:0); Coenzyme A; Cytidine monophosphate; Cytidine triphosphate; Dihydroxyacetone phosphate; Glycerol 3-phosphate; Hydrogen Ion; Isopentadecanoyl-CoA; NAD; NADH; PG(16:0/16:0); Phosphate; Pyrophosphate; Tridecanoyl-CoA; Water

## Reactions among these elements
1. Dihydroxyacetone phosphate + NADH => Glycerol 3-phosphate + NAD; enzyme: Glycerol-3-phosphate dehydrogenase [NAD(+)], cytoplasmic (GPD1)

## References
PMID 16678169, PMID 21173190, PMID 22409430, PMID 18238778, PMID 24549054, PMID 7772607, PMID 14702039, PMID 17974005